One subsystem of Lactobacillus paracasei subsp. paracasei Lpp189 (Tjmoutinho/Lactobacillus), a genome-scale metabolic model of Lacticaseibacillus paracasei subsp. paracasei Lpp189: 13 reactions and 14 genes.
The model file names no subsystems; reactions are grouped by the subsystem or pathway that their identifiers have in BiGG, VMH, KEGG or MetaCyc, so a group may be only a fragment of its pathway.

reaction | equation | compartment | EC | gene rule | PMID
Succinate-semialdehyde:NADP+ oxidoreductase | H2O + NADP + 4-Oxobutanoate => NADPH + Succinate + 2 H+ | cytosol | 1.2.1.16, 1.2.1.79 | 1256203_._3_._peg_._1307 | -
N-Acetyl-L-aspartate amidohydrolase | H2O + N-Acetyl-L-aspartate <=> Acetate + L-Aspartate | cytosol | 3.5.1.15 | 1256203_._3_._peg_._2413 | -
L-Aspartate:2-oxoglutarate aminotransferase | 2-Oxoglutarate + L-Aspartate <=> L-Glutamate + Oxaloacetate | cytosol | 2.6.1.1 | 1256203_._3_._peg_._1241 or 1256203_._3_._peg_._1433 | -
L-Glutamate:ammonia ligase (ADP-forming) | ATP + NH3 + L-Glutamate => ADP + Phosphate + L-Glutamine + H+ | cytosol | 6.3.1.2 | 1256203_._3_._peg_._1555 | -
L-Glutamate:NADP+ oxidoreductase (transaminating) | NADP + 2 L-Glutamate <=> NADPH + 2-Oxoglutarate + L-Glutamine + H+ | cytosol | 1.4.1.13 | 1256203_._3_._peg_._1175 and 1256203_._3_._peg_._1176 | -
L-Glutamate:NADP+ oxidoreductase (deaminating) | H2O + NADP + L-Glutamate <=> NADPH + NH3 + 2-Oxoglutarate + H+ | cytosol | 1.4.1.3, 1.4.1.4 | 1256203_._3_._peg_._691 | -
L-Citrulline:L-aspartate ligase (AMP-forming) | ATP + L-Aspartate + Citrulline <=> PPi + AMP + 2 H+ + L-Argininosuccinate | cytosol | 6.3.4.5 | 1256203_._3_._peg_._586 | -
2-(Nomega-L-arginino)succinate arginine-lyase (fumarate-forming) | L-Argininosuccinate <=> L-Arginine + Fumarate | cytosol | 4.3.2.1 | 1256203_._3_._peg_._585 | -
L-Aspartate ammonia-lyase | L-Aspartate <=> NH3 + Fumarate | cytosol | 3.5.1.38, 4.3.1.1 | 1256203_._3_._peg_._358 | -
Succinate-semialdehyde:NAD+ oxidoreductase | H2O + NAD + 4-Oxobutanoate => NADH + Succinate + 2 H+ | cytosol | 1.2.1.16, 1.2.1.24 | 1256203_._3_._peg_._1307 | -
Carbon-dioxide:ammonia ligase (ADP-forming,carbamate-phosphorylating) | H2O + 2 ATP + CO2 + NH3 <=> 2 ADP + Phosphate + 3 H+ + Carbamoylphosphate | cytosol | 6.3.4.16, 6.3.4.16- | 1256203_._3_._peg_._801 | -
L-Alanine:NAD+ oxidoreductase (deaminating) | H2O + NAD + L-Alanine <=> NADH + NH3 + Pyruvate + H+ | cytosol | 1.4.1.1 | 1256203_._3_._peg_._147 | -
L-Asparagine amidohydrolase | H2O + L-Asparagine => NH3 + L-Aspartate | cytosol | 3.5.1.1, 3.5.1.38 | 1256203_._3_._peg_._994 | -

Subsystem: Alanine, aspartate and glutamate metabolism